Lipopolysaccharide biosynthesis in an organism or community that the file does not name
Subsystem of unknown_taxon_SEED_model (freiburgermsu/CommScores), a genome-scale metabolic model of an organism or community that the file does not name. It holds 19 reactions and 34 genes.
The model file names no subsystems; reactions are grouped by the subsystem or pathway that their identifiers have in BiGG, VMH, KEGG or MetaCyc, so a group may be only a fragment of its pathway.

reaction | equation | compartment | EC | gene rule | PMID
rxn02331_c0: phosphoenolpyruvate D arabinose 5 phosphate C 1 carboxyvinyltransferase phosphate hydrolysing 2 carboxy 2 oxoethyl forming | H2O + Phosphoenolpyruvate + D-Arabinose5-phosphate => Phosphate + 3-Deoxy-D-manno-octulosonate8-phosphate | cytosol | 2.5.1.55, 4.1.2.16 | PAg2_S8_assembly.RAST.CDS.543 or PAg2_S8_assembly.RAST.CDS.543_mRNA | -
rxn02404_c0: 3-Deoxy-D-manno-octulosonate-8-phosphate 8-phosphohydrolase | H2O + 3-Deoxy-D-manno-octulosonate8-phosphate => Phosphate + KDO | cytosol | 3.1.3.45 | PAg2_S8_assembly.RAST.CDS.2093 or PAg2_S8_assembly.RAST.CDS.2093_mRNA | -
rxn02405_c0: CTP:3-deoxy-D-manno-octulosonate cytidylyltransferase | CTP + KDO => PPi + H+ + CMP-KDO | cytosol | 2.7.7.38 | PAg2_S8_assembly.RAST.CDS.209 or PAg2_S8_assembly.RAST.CDS.209_mRNA | -
rxn03439_c0: CMP 3 deoxy D manno oct 2 ulosonate KDO lipid IVA 3 deoxy D manno oct 2 ulosonate transferase | CMP-KDO + KDO-lipid IV(A) <=> CMP + H+ + kdo2-lipid iva | cytosol | 2.4.99.13 | PAg2_S8_assembly.RAST.CDS.4155 | -
rxn06865_c0: Endotoxin Synthesis (lauroyl transferase) | kdo2-lipid iva + Dodecanoyl-ACP => Lauroyl-KDO2-lipid IV(A) + ACP | cytosol | 2.3.1.-, 2.3.1.241 | (PAg2_S8_assembly.RAST.CDS.319 or PAg2_S8_assembly.RAST.CDS.319_mRNA) or PAg2_S8_assembly.RAST.CDS.319 | -
rxn06848_c0: Endotoxin Synthesis (myristoyl transferase) | Lauroyl-KDO2-lipid IV(A) + Myristoyl-ACP => kdo2-lipid a + ACP | cytosol | 2.3.1.- | PAg2_S8_assembly.RAST.CDS.1127 or PAg2_S8_assembly.RAST.CDS.1127_mRNA | -
rxn03182_c0: CMP 3 deoxy D manno oct 2 ulosonate lipid IVA 3 deoxy D manno oct 2 ulosonate transferase | CMP-KDO + Lipid IV(A) <=> CMP + H+ + KDO-lipid IV(A) | cytosol | 2.4.99.12 | PAg2_S8_assembly.RAST.CDS.4155 | -
rxn03917_c0: D glycero beta D manno heptose 7 phosphate aldose ketose isomerase | Sedoheptulose7-phosphate <=> D-Glycero-D-manno-heptose7-phosphate | cytosol | 5.3.1.28 | PAg2_S8_assembly.RAST.CDS.4364 or PAg2_S8_assembly.RAST.CDS.4364_mRNA | -
rxn03918_c0: ATP D glycero beta D manno heptose 7 phosphate 1 phosphotransferase | ATP + D-Glycero-D-manno-heptose7-phosphate => ADP + H+ + D-Glycero-D-manno-heptose1-7-bisphosphate | cytosol | 2.7.1.167 | PAg2_S8_assembly.RAST.CDS.2450 or PAg2_S8_assembly.RAST.CDS.2450 | -
rxn03919_c0: D glycero beta D manno heptose 1 7 bisphosphate 7 phosphohydrolase | H2O + D-Glycero-D-manno-heptose1-7-bisphosphate => Phosphate + D-Glycero-D-manno-heptose1-phosphate | cytosol | 3.1.3.82 | PAg2_S8_assembly.RAST.CDS.4467 or PAg2_S8_assembly.RAST.CDS.4467_mRNA | -
rxn03916_c0: ATP D glycero beta D manno heptose 1 phosphate adenylyltransferase | ATP + D-Glycero-D-manno-heptose1-phosphate => PPi + ADP-D-glycero-D-manno-heptose | cytosol | 2.7.7.70 | PAg2_S8_assembly.RAST.CDS.2450 or PAg2_S8_assembly.RAST.CDS.2450 | -
rxn03511_c0: ADP-D-glycero-D-manno-heptose 6-epimerase | ADP-D-glycero-D-manno-heptose <=> ADP-L-glycero-D-manno-heptose | cytosol | 5.1.3.20 | PAg2_S8_assembly.RAST.CDS.4163 or PAg2_S8_assembly.RAST.CDS.4163_mRNA | -
rxn06729_c0: 3 Hydroxytetradecanoly acyl carrier protein UDP N acetyl glucosamine 3 O 3 hydroxytetradecanoyltransferase | UDP-N-acetylglucosamine + H+ + HMA => UDP-3-O-(beta-hydroxymyristoyl)-N-acetylglucosamine + ACP | cytosol | 2.3.1.129 | (PAg2_S8_assembly.RAST.CDS.4485 or PAg2_S8_assembly.RAST.CDS.4485_mRNA) and (PAg2_S8_assembly.RAST.CDS.296 or PAg2_S8_assembly.RAST.CDS.296_mRNA or PAg2_S8_assembly.RAST.CDS.297 or PAg2_S8_assembly.RAST.CDS.297_mRNA or PAg2_S8_assembly.RAST.CDS.360 or PAg2_S8_assembly.RAST.CDS.360_mRNA) | -
rxn03146_c0: UDP 3 O 3R 3 hydroxymyristoyl N acetylglucosamine amidohydrolase | H2O + UDP-3-O-(beta-hydroxymyristoyl)-N-acetylglucosamine <=> Acetate + UDP-3-O-(beta-hydroxymyristoyl)-D-glucosamine | cytosol | 3.5.1.108 | PAg2_S8_assembly.RAST.CDS.3882 | -
rxn06723_c0: 3R 3 hydroxymyristoyl acyl carrier protein UDP 3 O 3R 3 hydroxymyristoyl alpha D glucosamine N acetyltransferase | UDP-3-O-(beta-hydroxymyristoyl)-D-glucosamine + HMA => UDP-2,3-bis(3-hydroxytetradecanoyl)glucosamine + ACP | cytosol | 2.3.1.191 | PAg2_S8_assembly.RAST.CDS.4487 | -
rxn03159_c0: UDP 2 3 bis3 hydroxytetradecanoylglucosamine 2 3 bis 3 hydroxytetradecanoyl alpha D glucosaminyl 1 phosphate 2 3 bis3 hydroxytetradecanoyl glucosaminyltransferase | UDP-2,3-bis(3-hydroxytetradecanoyl)glucosamine + Lipid X <=> UDP + Lipid A disaccharide | cytosol | 2.4.1.182 | PAg2_S8_assembly.RAST.CDS.4484 or PAg2_S8_assembly.RAST.CDS.4484_mRNA | -
rxn03181_c0: ATP 2 3 2 3 tetrakis3 hydroxytetradecanoyl D glucosaminyl beta D 1 6 glucosaminyl alpha phosphate 4 O phosphotransferase | ATP + Lipid A disaccharide => ADP + H+ + Lipid IV(A) | cytosol | 2.7.1.130 | PAg2_S8_assembly.RAST.CDS.206 or PAg2_S8_assembly.RAST.CDS.206_mRNA | -
rxn03130_c0: UDP 2 3 bis3R 3 hydroxymyristoyl alpha D glucosamine 2 3 bis3R 3 hydroxymyristoyl beta D glucosaminyl 1 phosphate phosphohydrolase | H2O + UDP-2,3-bis(3-hydroxytetradecanoyl)glucosamine => 2 H+ + UMP + Lipid X | cytosol | 3.6.1.54 | PAg2_S8_assembly.RAST.CDS.3352 or PAg2_S8_assembly.RAST.CDS.3352_mRNA | -
rxn16611_c0: D-glycero-alpha-D-manno-heptose 7-phosphate aldose-ketose-isomerase | Sedoheptulose7-phosphate <=> (5R)-5-[(1R)-1-hydroxy-2-(phosphonatooxy)ethyl]-alpha-D-lyxopyranose | cytosol | 5.3.1.28 | PAg2_S8_assembly.RAST.CDS.4364 or PAg2_S8_assembly.RAST.CDS.4364_mRNA | -